Galactose metabolism in Lactobacillus plantarum ERR2221349
Subsystem of AGORA2 Lactobacillus plantarum ERR2221349, a genome-scale metabolic model of Lactobacillus plantarum ERR2221349, version 2.01. It holds 7 reactions and 11 genes.
Reactions are grouped by the subsystem they have in other AGORA2 strains.

1. Galactitol-1-phosphate dehydrogenase, EC 1.1.1.251
   Galactitol 1-phosphate + NAD+ <-> H+ + NADH + D-Tagatose 6-phosphate  (cytoplasm)
   Genes: ERR2221349.contigs.RAST.CDS.680

2. b-galactosidase, EC 3.2.1.23
   H2O + Lactose -> D-Galactose + D-glucose  (cytoplasm)
   Genes: ERR2221349.contigs.RAST.CDS.855 or ERR2221349.contigs.RAST.CDS.842 or ERR2221349.contigs.RAST.CDS.856

3. Galactokinase, EC 2.7.1.6
   ATP + D-Galactose -> ADP + D-galactopyranose 1-phosphate + H+  (cytoplasm)
   Genes: ERR2221349.contigs.RAST.CDS.854

4. Galactose-1-Phosphate Uridylyltransferase, EC 2.7.7.10, 2.7.7.64
   D-galactopyranose 1-phosphate + H+ + UTP <-> Diphosphate + UDP-D-galactose(2-)  (cytoplasm)
   Genes: ERR2221349.contigs.RAST.CDS.852 or ERR2221349.contigs.RAST.CDS.2217

5. UDPglucose 4-Epimerase, EC 5.1.3.2
   UDPglucose <-> UDP-D-galactose(2-)  (cytoplasm)
   Genes: ERR2221349.contigs.RAST.CDS.631 or ERR2221349.contigs.RAST.CDS.853 or ERR2221349.contigs.RAST.CDS.1338

6. UDPglucose-Hexose-1-Phosphate Uridylyltransferase, EC 2.7.7.12
   D-galactopyranose 1-phosphate + UDPglucose <-> D-Glucose 1-phosphate + UDP-D-galactose(2-)  (cytoplasm)

7. UTP-Glucose-1-Phosphate Uridylyltransferase, EC 2.7.7.9
   D-Glucose 1-phosphate + H+ + UTP <-> Diphosphate + UDPglucose  (cytoplasm)
   Genes: ERR2221349.contigs.RAST.CDS.1133